Thiamine metabolism in Campylobacter hyointestinalis subsp. hyointestinalis LMG 9260
Subsystem of AGORA 1.03 Campylobacter hyointestinalis subsp. hyointestinalis LMG 9260, a genome-scale metabolic model of Campylobacter hyointestinalis subsp. hyointestinalis LMG 9260. It holds 7 reactions and 10 genes.

1. 4-amino-5-hydroxymethyl-2-methylpyrimidine synthetase (AHMMPS)
   5-amino-1-(5-phospho-D-ribosyl)imidazole + H2O -> 4-Amino-5-hydroxymethyl-2-methylpyrimidine + glycolaldehyde + 0.5 O2 + phosphate  (cytosol)
   Genes: g.240203.CDS.1730

2. hydroxymethylpyrimidine kinase (ATP) (HMPK1), EC 2.7.1.49
   4-Amino-5-hydroxymethyl-2-methylpyrimidine + ATP -> 4-Amino-2-methyl-5-phosphomethylpyrimidine + ADP + H+  (cytosol)
   Genes: g.240203.CDS.657

3. phosphomethylpyrimidine kinase (PMPK), EC 2.7.4.7
   4-Amino-2-methyl-5-phosphomethylpyrimidine + ATP -> 2-Methyl-4-amino-5-hydroxymethylpyrimidine diphosphate + ADP  (cytosol)
   Genes: g.240203.CDS.657

4. thiamine-phosphate diphosphorylase (TMPPP), EC 2.5.1.3
   2-Methyl-4-amino-5-hydroxymethylpyrimidine diphosphate + 4-Methyl-5-(2-phosphoethyl)-thiazole + H+ -> Diphosphate + Thiamin monophosphate  (cytosol)
   Genes: g.240203.CDS.1191 or g.240203.CDS.1790

5. thiamine-phosphate kinase (TMPK), EC 2.7.4.16
   ATP + Thiamin monophosphate -> ADP + Thiamine diphosphate  (cytosol)
   Genes: g.240203.CDS.658

6. thiazole phosphate synthesis (THZPSN)
   ATP + L-cysteine + 1-deoxy-D-xylulose 5-phosphate + L-tyrosine -> 4-Hydroxy-benzyl alcohol + 4-Methyl-5-(2-phosphoethyl)-thiazole + L-alanine + AMP + CO2 + H2O + H+ + Diphosphate  (cytosol)
   Genes: (g.240203.CDS.175 or g.240203.CDS.1768 or g.240203.CDS.1854) and g.240203.CDS.1619 and unknown gene and g.240203.CDS.1800 and unknown genes

7. thiamine kinase (TMK), EC 2.7.1.89
   ATP + Thiamin -> ADP + H+ + Thiamin monophosphate  (cytosol)